Zea_mays_SEED_model (dengxiao01/model_contorl): Ubiquinone and other terpenoid-quinone biosynthesis
Organism: Zea mays
21 reactions.
The model file names no subsystems; reactions are grouped by the subsystem or pathway that their identifiers have in BiGG, VMH, KEGG or MetaCyc, so a group may be only a fragment of its pathway.

reaction | equation | compartment | EC | gene rule | PMID
L-Tyrosine:2-oxoglutarate aminotransferase | 2-Oxoglutarate + L-Tyrosine ⇌ L-Glutamate + p-hydroxyphenylpyruvate | cytosol_0 | 2.6.1.1, 2.6.1.5, 2.6.1.57 | unknown gene | -
4 Hydroxyphenylpyruvate oxygen oxidoreductase hydroxylating decarboxylating | O2 + p-hydroxyphenylpyruvate → CO2 + Homogentisate | cytosol_0 | 1.13.11.27 | unknown gene | -
L-Tyrosine:2-oxoglutarate aminotransferase | 2-Oxoglutarate + L-Tyrosine ⇌ L-Glutamate + p-hydroxyphenylpyruvate | stroma_0 | 2.6.1.1, 2.6.1.5, 2.6.1.57 | unknown gene | -
4 Hydroxyphenylpyruvate oxygen oxidoreductase hydroxylating decarboxylating d0 | O2 + p-hydroxyphenylpyruvate → CO2 + Homogentisate | stroma_0 | 1.13.11.27 | unknown gene | -
all-trans-nonaprenyl-diphosphate:homogentisate nonaprenyltransferase(decarboxylating) | Homogentisate + Solanesyl diphosphate → CO2 + PPi + 2-Methyl-6-solanyl-1,4-benzoquinol | stroma_0 | 2.5.1.-, 2.5.1.117 | unknown gene | -
L-Tyrosine:2-oxoglutarate aminotransferase | 2-Oxoglutarate + L-Tyrosine ⇌ L-Glutamate + p-hydroxyphenylpyruvate | mitochondria_0 | 2.6.1.1, 2.6.1.5, 2.6.1.57 | unknown gene | -
L-Tyrosine:2-oxoglutarate aminotransferase | 2-Oxoglutarate + L-Tyrosine ⇌ L-Glutamate + p-hydroxyphenylpyruvate | peroxisome_0 | 2.6.1.1, 2.6.1.5, 2.6.1.57 | unknown gene | -
Chorismate hydroxymutase | Chorismate ⇌ Isochorismate | stroma_0 | 5.4.4.2, 5.4.99.6 | unknown gene | -
2 succinyl 5 enolpyruvyl 6 hydroxy 3 cyclohexene 1 carboxylate synthase d0 | 2-Oxoglutarate + H+ + Isochorismate → CO2 + 2-Succinyl-5-enolpyruvyl-6-hydroxy-3-cyclohexene-1-carboxylate | stroma_0 | 2.2.1.9 | unknown gene | -
2-succinyl-6-hydroxy-2,4-cyclohexadiene-1-carboxylate synthase | 2-Succinyl-5-enolpyruvyl-6-hydroxy-3-cyclohexene-1-carboxylate → Pyruvate + SHCHC | stroma_0 | 4.2.99.20 | unknown gene | -
1R 6R 6 hydroxy 2 succinylcyclohexa 2 4 diene 1 carboxylate hydrolyase 2 succinylbenzoate forming d0 | SHCHC → H2O + Succinylbenzoate | stroma_0 | 4.2.1.113 | unknown gene | -
trans-cinnamate,NADPH:oxygen oxidoreductase (4-hydroxylating) | NADPH + O2 + H+ + (E)-Cinnamate → H2O + NADP + 4-Coumarate | cytosol_0 | 1.14.13.11 | unknown gene | -
4-Coumarate:CoA ligase (AMP-forming) | ATP + CoA + 4-Coumarate → PPi + AMP + H+ + 4-Coumaroyl-CoA | cytosol_0 | 6.2.1.12 | unknown gene | -
R08767 | H2O + NAD + CoA + 4-Coumaroyl-CoA ⇌ NADH + Acetyl-CoA + 4-Hydroxybenzoyl-CoA | cytosol_0 | - | unknown gene | -
4-Hydroxybenzoyl-CoA hydrolase | H2O + 4-Hydroxybenzoyl-CoA → CoA + 2 H+ + 4-Hydroxybenzoate | cytosol_0 | 3.1.2.23 | unknown gene | -
trans-cinnamate,NADPH:oxygen oxidoreductase (4-hydroxylating) | NADPH + O2 + H+ + (E)-Cinnamate → H2O + NADP + 4-Coumarate | endoplasmic_Reticulum_0 | 1.14.13.11 | unknown gene | -
4 2 carboxyphenyl 4 oxobutanoyl CoA dehydratase cyclizing d0 | H+ + Succinylbenzoyl-CoA → H2O + 1,4-Dihydroxy-2-naphthoyl-CoA | stroma_0 | 4.1.3.36 | unknown gene | -
1 4 dihydroxy 2 naphthoyl CoA hydrolase d0 | H2O + 1,4-Dihydroxy-2-naphthoyl-CoA → CoA + H+ + 1-4-Dihydroxy-2-naphthoate | stroma_0 | 3.1.2.28 | unknown gene | -
4 2 carboxyphenyl 4 oxobutanoyl CoA dehydratase cyclizing x0 | H+ + Succinylbenzoyl-CoA → H2O + 1,4-Dihydroxy-2-naphthoyl-CoA | peroxisome_0 | 4.1.3.36 | unknown gene | -
1 4 dihydroxy 2 naphthoyl CoA hydrolase x0 | H2O + 1,4-Dihydroxy-2-naphthoyl-CoA → CoA + H+ + 1-4-Dihydroxy-2-naphthoate | peroxisome_0 | 3.1.2.28 | unknown gene | -
solanesyl-diphosphate:4-hydroxybenzoate nonaprenyltransferase | 4-Hydroxybenzoate + Solanesyl diphosphate → PPi + H+ + Nonaprenyl-4-hydroxybenzoate | mitochondria_0 | 2.5.1.39 | unknown gene | -